One subsystem of 129958.0 (lanl/friendlyNets), a genome-scale metabolic model of Carboxydothermus hydrogenoformans: 11 reactions and 11 genes.
The model file names no subsystems; reactions are grouped by the subsystem or pathway that their identifiers have in BiGG, VMH, KEGG or MetaCyc, so a group may be only a fragment of its pathway.

1. 5-Amino-2-oxopentanoate:2-oxoglutarate aminotransferase, EC 2.6.1.9
   2-Oxoglutarate + L-histidinol-phosphate <-> imidazole acetol-phosphate + L-Glutamate  (cytosol)
   Genes: ABB15291.1

2. 5-Formiminotetrahydrofolate:L-glutamate N-formiminotransferase, EC 2.1.2.5
   L-Glutamate + 5-Formiminotetrahydrofolate <-> N-Formimino-L-glutamate + Tetrahydrofolate  (cytosol)
   Genes: ABB14845.1 or ABB14845.1

3. 1-(5-phospho-D-ribosyl)-ATP:diphosphate phospho-alpha-D-ribosyl-transferase, EC 2.4.2.17
   ATP + PRPP -> Phosphoribosyl-ATP + PPi + H+  (cytosol)
   Genes: ABB15093.1 or ABB15831.1

4. Phosphoribosyl-ATP pyrophosphohydrolase, EC 3.6.1.31
   H2O + Phosphoribosyl-ATP -> PPi + 2 H+ + Phosphoribosyl-AMP  (cytosol)
   Genes: ABB15824.1

5. 1-(5-phospho-D-ribosyl)-AMP 1,6-hydrolase, EC 3.5.4.19
   Phosphoribosyl-AMP + H2O <-> phosphoribosylformiminoaicar-phosphate  (cytosol)
   Genes: ABB15824.1

6. N-(5'-Phospho-D-ribosylformimino)-5-amino-1- (5''-phospho-D-ribosyl)-4-imidazolecarboxamide ketol-isomerase, EC 5.3.1.16
   H+ + phosphoribosylformiminoaicar-phosphate <-> phosphoribulosylformimino-AICAR-phosphate  (cytosol)
   Genes: ABB14951.1

7. Imidazole-glycerol-3-phosphate synthase, EC 2.4.2.-, 4.1.3.-, 4.3.2.10
   L-Glutamine + phosphoribulosylformimino-AICAR-phosphate -> D-erythro-imidazol-glycerol-phosphate + L-Glutamate + 2 H+ + AICAR  (cytosol)
   Genes: ABB15857.1 or ABB14525.1

8. D-erythro-1-(Imidazol-4-yl)glycerol 3-phosphate hydro-lyase, EC 4.2.1.19
   D-erythro-imidazol-glycerol-phosphate -> H2O + imidazole acetol-phosphate  (cytosol)
   Genes: ABB13804.1

9. L-Histidinol-phosphate phosphohydrolase, EC 3.1.3.15
   H2O + L-histidinol-phosphate -> L-Histidinol + Phosphate  (cytosol)
   Genes: ABB14219.1

10. L-Histidinol:NAD+ oxidoreductase, EC 1.1.1.23
   NAD + L-Histidinol <-> L-Histidinal + NADH + H+  (cytosol)
   Genes: ABB15954.1

11. L-Histidinal:NAD+ oxidoreductase, EC 1.1.1.23
   H2O + NAD + L-Histidinal -> L-Histidine + NADH + 2 H+  (cytosol)
   Genes: ABB15954.1

Subsystem: Histidine metabolism